Propanoate metabolism - Bacillus amyloliquefaciens LFB112
KEGG pathway bamf00640
Organism: Bacillus amyloliquefaciens LFB112 (Prokaryotes > Bacteria > Bacilli > Bacillus)
Genes are placed on KEGG's reference pathway by orthology. The organism may not use every step.
Class: Metabolism > Carbohydrate metabolism

Reactions
3-Oxopropanoate => Acetyl-CoA. 3-Oxopropanoate + CoA + NAD+ <=> Acetyl-CoA + CO2 + NADH + H+ (R00705, EC 1.2.1.18, 1.2.1.27). Catalysed by malonate-semialdehyde dehydrogenase (acetylating) / methylmalonate-semialdehyde dehydrogenase: U722_19590.
3-Oxopropanoate => Acetyl-CoA. 3-Oxopropanoate + CoA + NADP+ <=> Acetyl-CoA + CO2 + NADPH + H+ (R00706, EC 1.2.1.18). Catalysed by malonate-semialdehyde dehydrogenase (acetylating) / methylmalonate-semialdehyde dehydrogenase: U722_19590.
Propanoyl-CoA => (S)-Methylmalonyl-CoA. ATP + Propanoyl-CoA + HCO3- <=> ADP + Orthophosphate + (S)-Methylmalonyl-CoA (R01859, EC 6.4.1.3). Catalysed by propionyl-CoA carboxylase beta subunit: U722_12100.
(S)-Methylmalonyl-CoA <=> (R)-Methylmalonyl-CoA. (R)-Methylmalonyl-CoA <=> (S)-Methylmalonyl-CoA (R02765, EC 5.1.99.1). Catalysed by methylmalonyl-CoA/ethylmalonyl-CoA epimerase: U722_12105.
Oxaloacetate + Propanoyl-CoA <=> 2-Methylcitrate. 2-Methylcitrate + CoA <=> Propanoyl-CoA + Oxaloacetate + H2O (R00931, EC 2.3.3.5). Catalysed by 2-methylcitrate synthase: U722_14195.
2-Methylcitrate => (Z)-But-2-ene-1,2,3-tricarboxylate. 2-Methylcitrate <=> (Z)-But-2-ene-1,2,3-tricarboxylate + H2O (R04424, EC 4.2.1.79). Catalysed by 2-methylcitrate dehydratase: prpD (U722_12205).
(Z)-But-2-ene-1,2,3-tricarboxylate <=> (2S,3R)-3-Hydroxybutane-1,2,3-tricarboxylate. (2S,3R)-3-Hydroxybutane-1,2,3-tricarboxylate <=> (Z)-But-2-ene-1,2,3-tricarboxylate + H2O (R04425, EC 4.2.1.99). Catalysed by aconitate hydratase A / 2-methylisocitrate dehydratase: U722_09430.
(2S,3R)-3-Hydroxybutane-1,2,3-tricarboxylate <=> Succinate. (2S,3R)-3-Hydroxybutane-1,2,3-tricarboxylate <=> Pyruvate + Succinate (R00409, EC 4.1.3.30). Catalysed by methylisocitrate lyase: U722_12200.
Propanoyl-CoA <=> Propionyladenylate. Propionyladenylate + CoA <=> AMP + Propanoyl-CoA (R00926, EC 6.2.1.1). Catalysed by acetyl-CoA synthetase: U722_14360, U722_14495.
Propionyladenylate <=> Propanoate. ATP + Propanoate <=> Diphosphate + Propionyladenylate (R01354, EC 6.2.1.1). Catalysed by acetyl-CoA synthetase: U722_14360, U722_14495.
Propanoyl phosphate <=> Propanoyl-CoA. Propanoyl-CoA + Orthophosphate <=> Propanoyl phosphate + CoA (R00921, EC 2.3.1.8). Catalysed by phosphate acetyltransferase: eutD (U722_18620).
Thiamin diphosphate + 2-Oxobutanoate => 2-(alpha-Hydroxypropyl)thiamine diphosphate. 2-Oxobutanoate + Thiamin diphosphate <=> 2-(alpha-Hydroxypropyl)thiamine diphosphate + CO2 (R10996, EC 1.2.4.4). Catalysed by 2-oxoisovalerate dehydrogenase E1 component subunit alpha: U722_12165; 2-oxoisovalerate dehydrogenase E1 component subunit beta: U722_12160.
2-(alpha-Hydroxypropyl)thiamine diphosphate + Enzyme N6-(lipoyl)lysine <=> Enzyme N6-(S-propyldihydrolipoyl)lysine + Thiamin diphosphate (R10997, EC 1.2.4.4). Catalysed by 2-oxoisovalerate dehydrogenase E1 component subunit alpha: U722_12165; 2-oxoisovalerate dehydrogenase E1 component subunit beta: U722_12160.
Enzyme N6-(S-propyldihydrolipoyl)lysine => Enzyme N6-(dihydrolipoyl)lysine + Propanoyl-CoA. Propanoyl-CoA + Enzyme N6-(dihydrolipoyl)lysine <=> CoA + Enzyme N6-(S-propyldihydrolipoyl)lysine (R10998, EC 2.3.1.168). Catalysed by 2-oxoisovalerate dehydrogenase E2 component (dihydrolipoyl transacylase): U722_12155.
Enzyme N6-(dihydrolipoyl)lysine => Enzyme N6-(lipoyl)lysine. Enzyme N6-(dihydrolipoyl)lysine + NAD+ <=> Enzyme N6-(lipoyl)lysine + NADH + H+ (R07618, EC 1.8.1.4). Catalysed by dihydrolipoyl dehydrogenase: acoL (U722_04155), U722_07685, U722_12170.
Propanoate <=> Propanoyl phosphate. ATP + Propanoate <=> ADP + Propanoyl phosphate (R01353, EC 2.7.2.1). Catalysed by acetate kinase: U722_14315.
Propenoyl-CoA => Propanoyl-CoA. Propanoyl-CoA + NADP+ <=> Propenoyl-CoA + NADPH + H+ (R00919, EC 1.3.1.-). Catalysed by acrylyl-CoA reductase (NADPH): U722_03105.
beta-Alanine <=> 3-Oxopropanoate. beta-Alanine + 2-Oxoglutarate <=> 3-Oxopropanoate + L-Glutamate (R00908, EC 2.6.1.19). Catalysed by 4-aminobutyrate aminotransferase / (S)-3-amino-2-methylpropionate transaminase / 5-aminovalerate transaminase: U722_02105.
Acetyl-CoA => Malonyl-CoA. ATP + Acetyl-CoA + HCO3- <=> ADP + Orthophosphate + Malonyl-CoA (R00742, EC 6.4.1.2). Catalysed by acetyl-CoA carboxylase, biotin carboxylase subunit: U722_09715, U722_12355; acetyl-CoA carboxylase carboxyl transferase subunit alpha: U722_14230; acetyl-CoA carboxylase carboxyl transferase subunit beta: U722_14235; acetyl-CoA carboxylase biotin carboxyl carrier protein: U722_09710, U722_12360.
(S)-Methylmalonate semialdehyde => Propanoyl-CoA. (S)-Methylmalonate semialdehyde + CoA + NAD+ <=> Propanoyl-CoA + CO2 + NADH + H+ (R00935, EC 1.2.1.27). Catalysed by malonate-semialdehyde dehydrogenase (acetylating) / methylmalonate-semialdehyde dehydrogenase: U722_19590.
Succinate <=> Succinyl-CoA. ATP + Succinate + CoA <=> ADP + Orthophosphate + Succinyl-CoA (R00405, EC 6.2.1.5). Catalysed by succinyl-CoA synthetase alpha subunit: U722_08445; succinyl-CoA synthetase beta subunit: sucC (U722_08440).
2-Hydroxybutanoic acid <=> 2-Oxobutanoate. 2-Hydroxybutanoic acid + NAD+ <=> 2-Oxobutanoate + NADH + H+ (R01000, EC 1.1.1.27). Catalysed by L-lactate dehydrogenase: U722_01695.
Glycerone phosphate => Methylglyoxal. Glycerone phosphate <=> Methylglyoxal + Orthophosphate (R01016, EC 4.2.3.3). Catalysed by methylglyoxal synthase: U722_11270.
Hydroxyacetone => Propane-1,2-diol. Propane-1,2-diol + NAD+ <=> Hydroxyacetone + NADH + H+ (R10717, EC 1.1.1.6). Catalysed by glycerol dehydrogenase: gldA (U722_02965).
(S)-Lactaldehyde <=> Methylglyoxal. (S)-Lactaldehyde + NADP+ <=> Methylglyoxal + NADPH + H+ (R02260, EC 1.1.1.283). Catalysed by methylglyoxal/glyoxal reductase: U722_14140, U722_16425.
(S)-Lactaldehyde <=> Methylglyoxal. (S)-Lactaldehyde + NAD+ <=> Methylglyoxal + NADH + H+ (R10715, EC 1.1.1.6). Catalysed by glycerol dehydrogenase: gldA.

Modules complete in this genome
Methylcitrate cycle (M00982)
